Lactobacillus acidophilus CIRM-BIA 442 (Tjmoutinho/Lactobacillus): Thiamine metabolism
Organism: Lactobacillus acidophilus
6 reactions and 5 genes.
The model file names no subsystems; reactions are grouped by the subsystem or pathway that their identifiers have in BiGG, VMH, KEGG or MetaCyc, so a group may be only a fragment of its pathway.

reaction | equation | compartment | EC | gene rule | PMID
rxn00440_c: ATP:thiamine diphosphotransferase | ATP + Thiamin ⇌ AMP + TPP + H+ | cytosol | 2.7.6.2 | 1226677_._3_._peg_._1268 | -
rxn00438_c: ATP:thiamin-phosphate phosphotransferase | ATP + H+ + Thiamine phosphate ⇌ ADP + TPP | cytosol | 2.7.4.16 | 1226677_._3_._peg_._1135 | -
rxn01537_c: Thiamin hydrolase | H2O + Thiamin → H+ + Toxopyrimidine + 4-Methyl-5--2-hydroxyethyl-thiazole | cytosol | 3.5.99.2 | 1226677_._3_._peg_._1876 | -
rxn02484_c: ATP:4-amino-5-hydroxymethyl-2-methylpyrimidine 5-phosphotransferase | ATP + Toxopyrimidine ⇌ ADP + H+ + 4-Amino-5-phosphomethyl-2-methylpyrimidine | cytosol | 2.7.1.49 | 1226677_._3_._peg_._1811 | -
rxn03108_c: ATP:4-amino-2-methyl-5-phosphomethylpyrimidine phosphotransferase | ATP + H+ + 4-Amino-5-phosphomethyl-2-methylpyrimidine ⇌ ADP + 4-Amino-2-methyl-5-diphosphomethylpyrimidine | cytosol | 2.7.4.7 | 1226677_._3_._peg_._1811 | -
rxn03909_c: 1-Deoxy-D-xylulose-5-phosphate pyruvate-lyase (carboxylating) | Pyruvate + H+ + Glyceraldehyde3-phosphate → CO2 + 1-deoxy-D-xylulose5-phosphate | cytosol | 2.2.1.7 | 1226677_._3_._peg_._368 | -

Genes: 1226677_._3_._peg_._1811, 1226677_._3_._peg_._1268, 1226677_._3_._peg_._1876, 1226677_._3_._peg_._368, 1226677_._3_._peg_._1135